One subsystem of ST_CH8 (SizheQiu/MetaStLbCom), a genome-scale metabolic model of an organism or community that the file does not name: 18 reactions and 16 genes.
The model file names no subsystems; reactions are grouped by the subsystem or pathway that their identifiers have in BiGG, VMH, KEGG or MetaCyc, so a group may be only a fragment of its pathway.

reaction | equation | compartment | EC | gene rule | PMID
glutamate racemase | D Glutamate ⇌ L Glutamate | cytoplasm | 5.1.1.3 | CH8_0304 | -
glucosamine-1-phosphate N-acetyltransferase | Acetyl CoA + D Glucosamine 1 phosphate → N Acetyl D glucosamine 1 phosphate + CoA + H | cytoplasm | 2.3.1.157, 2.3.1.4 | CH8_0621 | -
UDP-N-acetylglucosamine diphosphorylase | N Acetyl D glucosamine 1 phosphate + H + UTP → Diphosphate + UDP N acetyl D glucosamine | cytoplasm | 2.7.7.23 | CH8_0621 | -
UDP-N-acetylglucosamine 1-carboxyvinyltransferase | Phosphoenolpyruvate + UDP N acetyl D glucosamine → Phosphate + UDP N acetyl 3 O 1 carboxyvinyl D glucosamine | cytoplasm | 2.5.1.7 | CH8_1222 or CH8_1649 | -
UDP-N-acetylenolpyruvoylglucosamine reductase | H + Nicotinamide adenine dinucleotide phosphate reduced + UDP N acetyl 3 O 1 carboxyvinyl D glucosamine → NADP+ + UDP N acetylmuramate | cytoplasm | 1.3.1.98 | CH8_1626 | -
UDP-N-acetylmuramoyl-L-alanine synthetase | L Alanine + ATP + UDP N acetylmuramate → ADP + H + Phosphate + UDP N acetylmuramoyl L alanine | cytoplasm | 6.3.2.8 | CH8_0289 | -
UDP-N-acetylmuramoyl-L-alanyl-D-glutamate synthetase | ATP + D Glutamate + UDP N acetylmuramoyl L alanine → ADP + H + Phosphate + UDP N acetylmuramoyl L alanyl D glutamate | cytoplasm | 6.3.2.9 | CH8_0823 | -
UDP-N-acetylmuramoyl-L-alanyl-D-glutamyl-meso-2,6-diaminopimelate synthetase | meso 2 6 Diaminoheptanedioate + ATP + UDP N acetylmuramoyl L alanyl D glutamate → ADP + H + Phosphate + UDP N acetylmuramoyl L alanyl D gamma glutamyl meso 2 6 diaminopimelate | cytoplasm | 6.3.2.13 | CH8_0390 | -
UDP-N-acetylglucosamine:undecaprenylphosphate N-acetylglucosamine -1-phosphate transferase | UDP N acetyl D glucosamine + Undecaprenyl phosphate → UMP + Undecaprenyl diphospho N acetyl glucosamine | cytoplasm | - | CH8_0214 | -
glutamine-fructose-6-phosphate transaminase | D Fructose 6 phosphate + L Glutamine → D Glucosamine 6 phosphate + L Glutamate | cytoplasm | 2.6.1.16 | CH8_0950 | -
phosphoglucosamine mutase | D Glucosamine 1 phosphate ⇌ D Glucosamine 6 phosphate | cytoplasm | 5.4.2.10 | CH8_1328 | -
myo-inositol 1-phosphatase | H2O + 1D myo Inositol 1 phosphate → myo Inositol + Phosphate | cytoplasm | 3.1.3.25 | CH8_1070 | -
glucose 1-phosphate thymidylyltransferase | dTTP + D Glucose 1 phosphate + H → dTDPglucose + Diphosphate | cytoplasm | - | CH8_1320 | -
dTDPglucose 4,6-dehydratase | dTDPglucose → dTDP 4 dehydro 6 deoxy D glucose + H2O | cytoplasm | 4.2.1.46 | CH8_1318 | -
dTDP-4-dehydrorhamnose 3,5-epimerase | dTDP 4 dehydro 6 deoxy D glucose ⇌ dTDP 4 dehydro 6 deoxy L mannose | cytoplasm | 5.1.3.13 | CH8_1319 | -
dTDP-4-dehydrorhamnose reductase | dTDP 6 deoxy L mannose + NADP+ ⇌ dTDP 4 dehydro 6 deoxy L mannose + H + Nicotinamide adenine dinucleotide phosphate reduced | cytoplasm | 1.1.1.133 | CH8_1568 | -
undecaprenyl-diphosphatase | H2O + Undecaprenyl diphosphate → H + Phosphate + Undecaprenyl phosphate | cytoplasm | - | - | -
UDPgalactopyranose mutase | UDPgalactose → UDP D galacto 1 4 furanose | cytoplasm | 5.4.99.9 | - | -

Subsystem: Cell Envelope Biosynthesis